Drug metabolism in Clostridium pasteurianum DSM 525 ATCC 6013
Subsystem of AGORA2 Clostridium pasteurianum DSM 525 ATCC 6013, a genome-scale metabolic model of Clostridium pasteurianum DSM 525 ATCC 6013, version 2.01. It holds 6 reactions and 5 genes.

- 5,6-Dihydro-5-fluorouracil + Nicotinamide adenine dinucleotide phosphate <-> 5-Fluorouracil + proton + Nicotinamide adenine dinucleotide phosphate - reduced in the cytosol. Dihydrouracil Dehydrogenase (NADP) (5,6-dihydro-fluorouracil), encoded by 1262449.3.1855_36.peg.
- O2 [extracellular space] + R788 (Fostamatinib) [extracellular space] -> Carbon dioxide [extracellular space] + proton [cytosol] + hydrogenphosphate [cytosol] + R406 [extracellular space]. Glycerone Phosphate Phosphohydrolase (Fostamatinib), encoded by 1262449.3.382.peg.
- Chloramphenicol + proton + Nicotinamide adenine dinucleotide phosphate - reduced <-> Water + Nicotinamide adenine dinucleotide phosphate + Nitrosochloramphenicol in the cytosol. Chloramphenicol Microbiota nitroreduction, encoded by 1262449.3.3135.peg.
- Clonazepam + 3 proton + 3 Nicotinamide adenine dinucleotide phosphate - reduced <-> 7-Aminoclonazepam + 2 Water + 3 Nicotinamide adenine dinucleotide phosphate in the cytosol. Clonazepam Microbiota nitroreduction, encoded by 1262449.3.3135.peg.
- Gemcitabine + Water + proton -> 2,2-Difluorodeoxyuridine + Ammonium in the cytosol. Cytidine Deaminase (Gemcitabine), encoded by 1262449.3.4005.peg or 1262449.3.692.peg.
- 3 proton + 3 Nicotinamide adenine dinucleotide phosphate - reduced + Nitrazepam, Benzalin, Neozepam <-> 7-Amino Nitrozepam + 2 Water + 3 Nicotinamide adenine dinucleotide phosphate in the cytosol. Nitrazepam Microbiota nitroreduction, encoded by 1262449.3.3135.peg.